Corynebacterium_SEED_model (zhangxinyuya/iCZ870): Fatty acid elongation
Organism: an organism or community that the file does not name
11 reactions and 3 genes.
The model file names no subsystems; reactions are grouped by the subsystem or pathway that their identifiers have in BiGG, VMH, KEGG or MetaCyc, so a group may be only a fragment of its pathway.

- Acetyl-CoA + Hexanoyl-CoA ⇌ CoA + 3-Oxooctanoyl-CoA in the cytosol_0. Hexanoyl-CoA:acetyl-CoA C-acyltransferase (EC 2.3.1.16), encoded by fig|6666666.1394842.peg.2420.
- (S)-Hydroxydecanoyl-CoA ⇌ H2O + (2E)-Decenoyl-CoA in the cytosol_0. (S)-Hydroxydecanoyl-CoA hydro-lyase (EC 4.2.1.17, 4.2.1.74), encoded by fig|6666666.1394842.peg.67.
- (S)-3-Hydroxydodecanoyl-CoA ⇌ H2O + (2E)-Dodecenoyl-CoA in the cytosol_0. (S)-3-Hydroxydodecanoyl-CoA hydro-lyase (EC 4.2.1.17, 4.2.1.74), encoded by fig|6666666.1394842.peg.67.
- (S)-3-Hydroxyhexadecanoyl-CoA ⇌ H2O + (2E)-Hexadecenoyl-CoA in the cytosol_0. (S)-3-Hydroxyhexadecanoyl-CoA hydro-lyase (EC 4.2.1.17, 4.2.1.74), encoded by fig|6666666.1394842.peg.67.
- Acetyl-CoA + Octanoyl-CoA ⇌ CoA + 3-Oxodecanoyl-CoA in the cytosol_0. Octanoyl-CoA:acetyl-CoA C-acyltransferase (EC 2.3.1.16), encoded by fig|6666666.1394842.peg.2420.
- Acetyl-CoA + Myristoyl-CoA ⇌ CoA + 3-Oxopalmitoyl-CoA in the cytosol_0. myristoyl-CoA:acetylCoA C-myristoyltransferase (EC 2.3.1.155, 2.3.1.16), encoded by fig|6666666.1394842.peg.2420.
- (S)-Hydroxyoctanoyl-CoA ⇌ H2O + (2E)-Octenoyl-CoA in the cytosol_0. (S)-Hydroxyoctanoyl-CoA hydro-lyase (EC 4.2.1.17, 4.2.1.74), encoded by fig|6666666.1394842.peg.67.
- Acetyl-CoA + Decanoyl-CoA ⇌ CoA + 3-Oxododecanoyl-CoA in the cytosol_0. Decanoyl-CoA:acetyl-CoA C-acyltransferase (EC 2.3.1.16), encoded by fig|6666666.1394842.peg.2420.
- Acetyl-CoA + Butyryl-CoA ⇌ CoA + 3-Oxohexanoyl-CoA in the cytosol_0. butanoyl CoA acetyl CoA C butanoyltransferase (EC 2.3.1.16, 2.3.1.9), encoded by fig|6666666.1394842.peg.2420 or fig|6666666.1394842.peg.2874.
- (S)-3-Hydroxytetradecanoyl-CoA ⇌ H2O + (2E)-Tetradecenoyl-CoA in the cytosol_0. (S)-3-Hydroxytetradecanoyl-CoA hydro-lyase (EC 4.2.1.17, 4.2.1.74), encoded by fig|6666666.1394842.peg.67.
- Acetyl-CoA + Lauroyl-CoA ⇌ CoA + 3-Oxotetradecanoyl-CoA in the cytosol_0. Lauroyl-CoA:acetyl-CoA C-acyltransferase (EC 2.3.1.16), encoded by fig|6666666.1394842.peg.2420.